Ralstonia_solanacearum_GMI1000_SEED_model (yw595/SEED): Pyridoxin (Vitamin B6) Biosynthesis
Organism: Ralstonia pseudosolanacearum GMI1000
6 reactions and 6 genes.

- H2O + NAD + D-Erythrose4-phosphate <-> NADH + 2 H+ + 4-Phosphoerythronate in the cytosol. D-erythrose 4-phosphate:NAD+ oxidoreductase (EC 1.2.1.72), encoded by peg.2749.
- 2-Oxoglutarate + 4-(Phosphonooxy)-threonine <-> L-Glutamate + 2-Oxo-3-hydroxy-4-phosphobutanoate in the cytosol. O-Phospho-4-hydroxy-L-threonine:2-oxoglutarate aminotransferase (EC 2.6.1.52), encoded by peg.903.
- 1-deoxy-D-xylulose5-phosphate + 3-Amino-2-oxopropyl phosphate -> 2 H2O + Phosphate + 2 H+ + Pyridoxine phosphate in the cytosol. pyridoxine 5'-phosphate synthase (EC 2.6.99.2), encoded by peg.1066.
- O2 + Pyridoxine phosphate -> Pyridoxal phosphate + H2O2 in the cytosol. Pyridoxine 5-phosphate:oxygen oxidoreductase (deaminating) (EC 1.4.3.5), encoded by (peg.4118) or (peg.767).
- H2O + O2 + Pyridoxamine phosphate -> NH3 + Pyridoxal phosphate + H2O2 in the cytosol. Pyridoxamine-5'-phosphate:oxygen oxidoreductase (deaminating) (EC 1.4.3.5), encoded by (peg.4118) or (peg.767).
- NAD + 4-(Phosphonooxy)-threonine <-> NADH + H+ + 2-Amino-3-oxo-4-phosphonooxybutyrate in the cytosol. NAD-dependent threonine 4-phosphate dehydrogenase (EC 1.1.1.262), encoded by peg.517.

Genes: peg.2749, peg.4118, peg.767, peg.903, peg.1066, peg.517